irreversible_cochliobolus_maize_leaf_community (niazchebuet/mazie_CH): Reactions with no subsystem (part 154 of 174)
Organism: an organism or community that the file does not name
3767 reactions and 3447 genes.

3287. (rev) (MR00770[d]_REV)
   Cis-Cis-D13-31-3-Hydroxyc50-2-Acps + NADP -> Cis-Cis-D13-31-3-Oxo-C50-2-Acps + NADPH  (d)
   Genes: GRMZM2G099696 or GRMZM5G853065 or GRMZM2G099696 or GRMZM2G141256 or GRMZM2G099696 or GRMZM2G043602 or GRMZM2G099696 or GRMZM2G351023 or GRMZM5G853065 or GRMZM2G141256 or GRMZM5G853065 or GRMZM2G043602 or GRMZM5G853065 or GRMZM2G351023 or GRMZM2G141256 or GRMZM2G043602 or GRMZM2G141256 or GRMZM2G351023 or GRMZM2G043602 or GRMZM2G351023

3288. (fwd) (MR00772[c]_FWD)
   Trans-D2-Cis-Cis-D19-31-C50-3-Acps + NADH -> Cis-Cis-D19-31-C50-2-Acps + NAD  (cytosol)
   Genes: GRMZM2G079256 or GRMZM2G070422 or GRMZM2G079256 or GRMZM2G125052 or GRMZM2G070422 or GRMZM2G125052

3289. (rev) (MR00772[c]_REV)
   Cis-Cis-D19-31-C50-2-Acps + NAD -> Trans-D2-Cis-Cis-D19-31-C50-3-Acps + NADH  (cytosol)
   Genes: GRMZM2G079256 or GRMZM2G070422 or GRMZM2G079256 or GRMZM2G125052 or GRMZM2G070422 or GRMZM2G125052

3290. (fwd) (MR00772[d]_FWD)
   Trans-D2-Cis-Cis-D19-31-C50-3-Acps + NADH -> Cis-Cis-D19-31-C50-2-Acps + NAD  (d)
   Genes: GRMZM2G079256 or GRMZM2G070422 or GRMZM2G079256 or GRMZM2G125052 or GRMZM2G070422 or GRMZM2G125052

3291. (rev) (MR00772[d]_REV)
   Cis-Cis-D19-31-C50-2-Acps + NAD -> Trans-D2-Cis-Cis-D19-31-C50-3-Acps + NADH  (d)
   Genes: GRMZM2G079256 or GRMZM2G070422 or GRMZM2G079256 or GRMZM2G125052 or GRMZM2G070422 or GRMZM2G125052

3292. (fwd) (MR00773[c]_FWD)
   Trans-D2-Cis-Cis-D13-31-C50-3-Acps + NADH -> Cis-Cis-D13-31-C50-2-Acps + NAD  (cytosol)
   Genes: GRMZM2G079256 or GRMZM2G070422 or GRMZM2G079256 or GRMZM2G125052 or GRMZM2G070422 or GRMZM2G125052

3293. (rev) (MR00773[c]_REV)
   Cis-Cis-D13-31-C50-2-Acps + NAD -> Trans-D2-Cis-Cis-D13-31-C50-3-Acps + NADH  (cytosol)
   Genes: GRMZM2G079256 or GRMZM2G070422 or GRMZM2G079256 or GRMZM2G125052 or GRMZM2G070422 or GRMZM2G125052

3294. (fwd) (MR00773[d]_FWD)
   Trans-D2-Cis-Cis-D13-31-C50-3-Acps + NADH -> Cis-Cis-D13-31-C50-2-Acps + NAD  (d)
   Genes: GRMZM2G079256 or GRMZM2G070422 or GRMZM2G079256 or GRMZM2G125052 or GRMZM2G070422 or GRMZM2G125052

3295. (rev) (MR00773[d]_REV)
   Cis-Cis-D13-31-C50-2-Acps + NAD -> Trans-D2-Cis-Cis-D13-31-C50-3-Acps + NADH  (d)
   Genes: GRMZM2G079256 or GRMZM2G070422 or GRMZM2G079256 or GRMZM2G125052 or GRMZM2G070422 or GRMZM2G125052

3296. (fwd) (MR00775[c]_FWD)
   Cis-Cis-D15-33-3-Oxo-C52-2-Acps + NADPH -> Cis-Cis-D15-33-3-Hydroxyc52-2-Acps + NADP  (cytosol)
   Genes: GRMZM2G099696 or GRMZM5G853065 or GRMZM2G099696 or GRMZM2G141256 or GRMZM2G099696 or GRMZM2G043602 or GRMZM2G099696 or GRMZM2G351023 or GRMZM5G853065 or GRMZM2G141256 or GRMZM5G853065 or GRMZM2G043602 or GRMZM5G853065 or GRMZM2G351023 or GRMZM2G141256 or GRMZM2G043602 or GRMZM2G141256 or GRMZM2G351023 or GRMZM2G043602 or GRMZM2G351023

3297. (rev) (MR00775[c]_REV)
   Cis-Cis-D15-33-3-Hydroxyc52-2-Acps + NADP -> Cis-Cis-D15-33-3-Oxo-C52-2-Acps + NADPH  (cytosol)
   Genes: GRMZM2G099696 or GRMZM5G853065 or GRMZM2G099696 or GRMZM2G141256 or GRMZM2G099696 or GRMZM2G043602 or GRMZM2G099696 or GRMZM2G351023 or GRMZM5G853065 or GRMZM2G141256 or GRMZM5G853065 or GRMZM2G043602 or GRMZM5G853065 or GRMZM2G351023 or GRMZM2G141256 or GRMZM2G043602 or GRMZM2G141256 or GRMZM2G351023 or GRMZM2G043602 or GRMZM2G351023

3298. (fwd) (MR00775[d]_FWD)
   Cis-Cis-D15-33-3-Oxo-C52-2-Acps + NADPH -> Cis-Cis-D15-33-3-Hydroxyc52-2-Acps + NADP  (d)
   Genes: GRMZM2G099696 or GRMZM5G853065 or GRMZM2G099696 or GRMZM2G141256 or GRMZM2G099696 or GRMZM2G043602 or GRMZM2G099696 or GRMZM2G351023 or GRMZM5G853065 or GRMZM2G141256 or GRMZM5G853065 or GRMZM2G043602 or GRMZM5G853065 or GRMZM2G351023 or GRMZM2G141256 or GRMZM2G043602 or GRMZM2G141256 or GRMZM2G351023 or GRMZM2G043602 or GRMZM2G351023

3299. (rev) (MR00775[d]_REV)
   Cis-Cis-D15-33-3-Hydroxyc52-2-Acps + NADP -> Cis-Cis-D15-33-3-Oxo-C52-2-Acps + NADPH  (d)
   Genes: GRMZM2G099696 or GRMZM5G853065 or GRMZM2G099696 or GRMZM2G141256 or GRMZM2G099696 or GRMZM2G043602 or GRMZM2G099696 or GRMZM2G351023 or GRMZM5G853065 or GRMZM2G141256 or GRMZM5G853065 or GRMZM2G043602 or GRMZM5G853065 or GRMZM2G351023 or GRMZM2G141256 or GRMZM2G043602 or GRMZM2G141256 or GRMZM2G351023 or GRMZM2G043602 or GRMZM2G351023

3300. (fwd) (MR00777[c]_FWD)
   Trans-D2-Cis-Cis-D15-33-C52-3-Acps + NADH -> Cis-Cis-D15-33-C52-2-Acps + NAD  (cytosol)
   Genes: GRMZM2G079256 or GRMZM2G070422 or GRMZM2G079256 or GRMZM2G125052 or GRMZM2G070422 or GRMZM2G125052

3301. (rev) (MR00777[c]_REV)
   Cis-Cis-D15-33-C52-2-Acps + NAD -> Trans-D2-Cis-Cis-D15-33-C52-3-Acps + NADH  (cytosol)
   Genes: GRMZM2G079256 or GRMZM2G070422 or GRMZM2G079256 or GRMZM2G125052 or GRMZM2G070422 or GRMZM2G125052

3302. (fwd) (MR00777[d]_FWD)
   Trans-D2-Cis-Cis-D15-33-C52-3-Acps + NADH -> Cis-Cis-D15-33-C52-2-Acps + NAD  (d)
   Genes: GRMZM2G079256 or GRMZM2G070422 or GRMZM2G079256 or GRMZM2G125052 or GRMZM2G070422 or GRMZM2G125052

3303. (rev) (MR00777[d]_REV)
   Cis-Cis-D15-33-C52-2-Acps + NAD -> Trans-D2-Cis-Cis-D15-33-C52-3-Acps + NADH  (d)
   Genes: GRMZM2G079256 or GRMZM2G070422 or GRMZM2G079256 or GRMZM2G125052 or GRMZM2G070422 or GRMZM2G125052

3304. (fwd) (MR00792[c]_FWD)
   Cis-Cis-D5-23-3-Oxo-C42-2-Acps + NADPH -> Cis-Cis-D5-23-3-Hydroxyc42-2-Acps + NADP  (cytosol)
   Genes: GRMZM2G099696 or GRMZM5G853065 or GRMZM2G099696 or GRMZM2G141256 or GRMZM2G099696 or GRMZM2G043602 or GRMZM2G099696 or GRMZM2G351023 or GRMZM5G853065 or GRMZM2G141256 or GRMZM5G853065 or GRMZM2G043602 or GRMZM5G853065 or GRMZM2G351023 or GRMZM2G141256 or GRMZM2G043602 or GRMZM2G141256 or GRMZM2G351023 or GRMZM2G043602 or GRMZM2G351023

3305. (rev) (MR00792[c]_REV)
   Cis-Cis-D5-23-3-Hydroxyc42-2-Acps + NADP -> Cis-Cis-D5-23-3-Oxo-C42-2-Acps + NADPH  (cytosol)
   Genes: GRMZM2G099696 or GRMZM5G853065 or GRMZM2G099696 or GRMZM2G141256 or GRMZM2G099696 or GRMZM2G043602 or GRMZM2G099696 or GRMZM2G351023 or GRMZM5G853065 or GRMZM2G141256 or GRMZM5G853065 or GRMZM2G043602 or GRMZM5G853065 or GRMZM2G351023 or GRMZM2G141256 or GRMZM2G043602 or GRMZM2G141256 or GRMZM2G351023 or GRMZM2G043602 or GRMZM2G351023

3306. (fwd) (MR00792[d]_FWD)
   Cis-Cis-D5-23-3-Oxo-C42-2-Acps + NADPH -> Cis-Cis-D5-23-3-Hydroxyc42-2-Acps + NADP  (d)
   Genes: GRMZM2G099696 or GRMZM5G853065 or GRMZM2G099696 or GRMZM2G141256 or GRMZM2G099696 or GRMZM2G043602 or GRMZM2G099696 or GRMZM2G351023 or GRMZM5G853065 or GRMZM2G141256 or GRMZM5G853065 or GRMZM2G043602 or GRMZM5G853065 or GRMZM2G351023 or GRMZM2G141256 or GRMZM2G043602 or GRMZM2G141256 or GRMZM2G351023 or GRMZM2G043602 or GRMZM2G351023

3307. (rev) (MR00792[d]_REV)
   Cis-Cis-D5-23-3-Hydroxyc42-2-Acps + NADP -> Cis-Cis-D5-23-3-Oxo-C42-2-Acps + NADPH  (d)
   Genes: GRMZM2G099696 or GRMZM5G853065 or GRMZM2G099696 or GRMZM2G141256 or GRMZM2G099696 or GRMZM2G043602 or GRMZM2G099696 or GRMZM2G351023 or GRMZM5G853065 or GRMZM2G141256 or GRMZM5G853065 or GRMZM2G043602 or GRMZM5G853065 or GRMZM2G351023 or GRMZM2G141256 or GRMZM2G043602 or GRMZM2G141256 or GRMZM2G351023 or GRMZM2G043602 or GRMZM2G351023

3308. (fwd) (MR00793[c]_FWD)
   Cis-Cis-D17-35-3-Oxo-C54-2-Acps + NADPH -> Cis-Cis-D17-35-3-Hydroxyc54-2-Acps + NADP  (cytosol)
   Genes: GRMZM2G099696 or GRMZM5G853065 or GRMZM2G099696 or GRMZM2G141256 or GRMZM2G099696 or GRMZM2G043602 or GRMZM2G099696 or GRMZM2G351023 or GRMZM5G853065 or GRMZM2G141256 or GRMZM5G853065 or GRMZM2G043602 or GRMZM5G853065 or GRMZM2G351023 or GRMZM2G141256 or GRMZM2G043602 or GRMZM2G141256 or GRMZM2G351023 or GRMZM2G043602 or GRMZM2G351023

3309. (rev) (MR00793[c]_REV)
   Cis-Cis-D17-35-3-Hydroxyc54-2-Acps + NADP -> Cis-Cis-D17-35-3-Oxo-C54-2-Acps + NADPH  (cytosol)
   Genes: GRMZM2G099696 or GRMZM5G853065 or GRMZM2G099696 or GRMZM2G141256 or GRMZM2G099696 or GRMZM2G043602 or GRMZM2G099696 or GRMZM2G351023 or GRMZM5G853065 or GRMZM2G141256 or GRMZM5G853065 or GRMZM2G043602 or GRMZM5G853065 or GRMZM2G351023 or GRMZM2G141256 or GRMZM2G043602 or GRMZM2G141256 or GRMZM2G351023 or GRMZM2G043602 or GRMZM2G351023

3310. (fwd) (MR00793[d]_FWD)
   Cis-Cis-D17-35-3-Oxo-C54-2-Acps + NADPH -> Cis-Cis-D17-35-3-Hydroxyc54-2-Acps + NADP  (d)
   Genes: GRMZM2G099696 or GRMZM5G853065 or GRMZM2G099696 or GRMZM2G141256 or GRMZM2G099696 or GRMZM2G043602 or GRMZM2G099696 or GRMZM2G351023 or GRMZM5G853065 or GRMZM2G141256 or GRMZM5G853065 or GRMZM2G043602 or GRMZM5G853065 or GRMZM2G351023 or GRMZM2G141256 or GRMZM2G043602 or GRMZM2G141256 or GRMZM2G351023 or GRMZM2G043602 or GRMZM2G351023

3311. (rev) (MR00793[d]_REV)
   Cis-Cis-D17-35-3-Hydroxyc54-2-Acps + NADP -> Cis-Cis-D17-35-3-Oxo-C54-2-Acps + NADPH  (d)
   Genes: GRMZM2G099696 or GRMZM5G853065 or GRMZM2G099696 or GRMZM2G141256 or GRMZM2G099696 or GRMZM2G043602 or GRMZM2G099696 or GRMZM2G351023 or GRMZM5G853065 or GRMZM2G141256 or GRMZM5G853065 or GRMZM2G043602 or GRMZM5G853065 or GRMZM2G351023 or GRMZM2G141256 or GRMZM2G043602 or GRMZM2G141256 or GRMZM2G351023 or GRMZM2G043602 or GRMZM2G351023

3312. (fwd) (MR00794[c]_FWD)
   Trans-D2-Cis-Cis-D5-17-C36-3-Acps + NADH -> Cis-Cis-D5-17-C36-2-Acps + NAD  (cytosol)
   Genes: GRMZM2G079256 or GRMZM2G070422 or GRMZM2G079256 or GRMZM2G125052 or GRMZM2G070422 or GRMZM2G125052

3313. (rev) (MR00794[c]_REV)
   Cis-Cis-D5-17-C36-2-Acps + NAD -> Trans-D2-Cis-Cis-D5-17-C36-3-Acps + NADH  (cytosol)
   Genes: GRMZM2G079256 or GRMZM2G070422 or GRMZM2G079256 or GRMZM2G125052 or GRMZM2G070422 or GRMZM2G125052

3314. (fwd) (MR00794[d]_FWD)
   Trans-D2-Cis-Cis-D5-17-C36-3-Acps + NADH -> Cis-Cis-D5-17-C36-2-Acps + NAD  (d)
   Genes: GRMZM2G079256 or GRMZM2G070422 or GRMZM2G079256 or GRMZM2G125052 or GRMZM2G070422 or GRMZM2G125052

3315. (rev) (MR00794[d]_REV)
   Cis-Cis-D5-17-C36-2-Acps + NAD -> Trans-D2-Cis-Cis-D5-17-C36-3-Acps + NADH  (d)
   Genes: GRMZM2G079256 or GRMZM2G070422 or GRMZM2G079256 or GRMZM2G125052 or GRMZM2G070422 or GRMZM2G125052

3316. (fwd) (MR00795[c]_FWD)
   Trans-D2-Cis-Cis-D11-23-C42-3-Acps + NADH -> Cis-Cis-D11-23-C42-2-Acps + NAD  (cytosol)
   Genes: GRMZM2G079256 or GRMZM2G070422 or GRMZM2G079256 or GRMZM2G125052 or GRMZM2G070422 or GRMZM2G125052

3317. (rev) (MR00795[c]_REV)
   Cis-Cis-D11-23-C42-2-Acps + NAD -> Trans-D2-Cis-Cis-D11-23-C42-3-Acps + NADH  (cytosol)
   Genes: GRMZM2G079256 or GRMZM2G070422 or GRMZM2G079256 or GRMZM2G125052 or GRMZM2G070422 or GRMZM2G125052

3318. (fwd) (MR00795[d]_FWD)
   Trans-D2-Cis-Cis-D11-23-C42-3-Acps + NADH -> Cis-Cis-D11-23-C42-2-Acps + NAD  (d)
   Genes: GRMZM2G079256 or GRMZM2G070422 or GRMZM2G079256 or GRMZM2G125052 or GRMZM2G070422 or GRMZM2G125052

3319. (rev) (MR00795[d]_REV)
   Cis-Cis-D11-23-C42-2-Acps + NAD -> Trans-D2-Cis-Cis-D11-23-C42-3-Acps + NADH  (d)
   Genes: GRMZM2G079256 or GRMZM2G070422 or GRMZM2G079256 or GRMZM2G125052 or GRMZM2G070422 or GRMZM2G125052

3320. (fwd) (MR00796[c]_FWD)
   Cis-Cis-D13-25-3-Oxo-C44-2-Acps + NADPH -> Cis-Cis-D13-25-3-Hydroxyc44-2-Acps + NADP  (cytosol)
   Genes: GRMZM2G099696 or GRMZM5G853065 or GRMZM2G099696 or GRMZM2G141256 or GRMZM2G099696 or GRMZM2G043602 or GRMZM2G099696 or GRMZM2G351023 or GRMZM5G853065 or GRMZM2G141256 or GRMZM5G853065 or GRMZM2G043602 or GRMZM5G853065 or GRMZM2G351023 or GRMZM2G141256 or GRMZM2G043602 or GRMZM2G141256 or GRMZM2G351023 or GRMZM2G043602 or GRMZM2G351023

3321. (rev) (MR00796[c]_REV)
   Cis-Cis-D13-25-3-Hydroxyc44-2-Acps + NADP -> Cis-Cis-D13-25-3-Oxo-C44-2-Acps + NADPH  (cytosol)
   Genes: GRMZM2G099696 or GRMZM5G853065 or GRMZM2G099696 or GRMZM2G141256 or GRMZM2G099696 or GRMZM2G043602 or GRMZM2G099696 or GRMZM2G351023 or GRMZM5G853065 or GRMZM2G141256 or GRMZM5G853065 or GRMZM2G043602 or GRMZM5G853065 or GRMZM2G351023 or GRMZM2G141256 or GRMZM2G043602 or GRMZM2G141256 or GRMZM2G351023 or GRMZM2G043602 or GRMZM2G351023

3322. (fwd) (MR00796[d]_FWD)
   Cis-Cis-D13-25-3-Oxo-C44-2-Acps + NADPH -> Cis-Cis-D13-25-3-Hydroxyc44-2-Acps + NADP  (d)
   Genes: GRMZM2G099696 or GRMZM5G853065 or GRMZM2G099696 or GRMZM2G141256 or GRMZM2G099696 or GRMZM2G043602 or GRMZM2G099696 or GRMZM2G351023 or GRMZM5G853065 or GRMZM2G141256 or GRMZM5G853065 or GRMZM2G043602 or GRMZM5G853065 or GRMZM2G351023 or GRMZM2G141256 or GRMZM2G043602 or GRMZM2G141256 or GRMZM2G351023 or GRMZM2G043602 or GRMZM2G351023

3323. (rev) (MR00796[d]_REV)
   Cis-Cis-D13-25-3-Hydroxyc44-2-Acps + NADP -> Cis-Cis-D13-25-3-Oxo-C44-2-Acps + NADPH  (d)
   Genes: GRMZM2G099696 or GRMZM5G853065 or GRMZM2G099696 or GRMZM2G141256 or GRMZM2G099696 or GRMZM2G043602 or GRMZM2G099696 or GRMZM2G351023 or GRMZM5G853065 or GRMZM2G141256 or GRMZM5G853065 or GRMZM2G043602 or GRMZM5G853065 or GRMZM2G351023 or GRMZM2G141256 or GRMZM2G043602 or GRMZM2G141256 or GRMZM2G351023 or GRMZM2G043602 or GRMZM2G351023

3324. (fwd) (MR00801[c]_FWD)
   Trans-D2-Cis-Cis-D5-23-C42-3-Acps + NADH -> Cis-Cis-D5-23-C42-2-Acps + NAD  (cytosol)
   Genes: GRMZM2G079256 or GRMZM2G070422 or GRMZM2G079256 or GRMZM2G125052 or GRMZM2G070422 or GRMZM2G125052

3325. (rev) (MR00801[c]_REV)
   Cis-Cis-D5-23-C42-2-Acps + NAD -> Trans-D2-Cis-Cis-D5-23-C42-3-Acps + NADH  (cytosol)
   Genes: GRMZM2G079256 or GRMZM2G070422 or GRMZM2G079256 or GRMZM2G125052 or GRMZM2G070422 or GRMZM2G125052

3326. (fwd) (MR00801[d]_FWD)
   Trans-D2-Cis-Cis-D5-23-C42-3-Acps + NADH -> Cis-Cis-D5-23-C42-2-Acps + NAD  (d)
   Genes: GRMZM2G079256 or GRMZM2G070422 or GRMZM2G079256 or GRMZM2G125052 or GRMZM2G070422 or GRMZM2G125052

3327. (rev) (MR00801[d]_REV)
   Cis-Cis-D5-23-C42-2-Acps + NAD -> Trans-D2-Cis-Cis-D5-23-C42-3-Acps + NADH  (d)
   Genes: GRMZM2G079256 or GRMZM2G070422 or GRMZM2G079256 or GRMZM2G125052 or GRMZM2G070422 or GRMZM2G125052

3328. (fwd) (MR00802[c]_FWD)
   Cis-Cis-D9-21-3-Oxo-C40-2-Acps + NADPH -> Cis-Cis-D9-21-3-Hydroxyc40-2-Acps + NADP  (cytosol)
   Genes: GRMZM2G099696 or GRMZM5G853065 or GRMZM2G099696 or GRMZM2G141256 or GRMZM2G099696 or GRMZM2G043602 or GRMZM2G099696 or GRMZM2G351023 or GRMZM5G853065 or GRMZM2G141256 or GRMZM5G853065 or GRMZM2G043602 or GRMZM5G853065 or GRMZM2G351023 or GRMZM2G141256 or GRMZM2G043602 or GRMZM2G141256 or GRMZM2G351023 or GRMZM2G043602 or GRMZM2G351023

3329. (rev) (MR00802[c]_REV)
   Cis-Cis-D9-21-3-Hydroxyc40-2-Acps + NADP -> Cis-Cis-D9-21-3-Oxo-C40-2-Acps + NADPH  (cytosol)
   Genes: GRMZM2G099696 or GRMZM5G853065 or GRMZM2G099696 or GRMZM2G141256 or GRMZM2G099696 or GRMZM2G043602 or GRMZM2G099696 or GRMZM2G351023 or GRMZM5G853065 or GRMZM2G141256 or GRMZM5G853065 or GRMZM2G043602 or GRMZM5G853065 or GRMZM2G351023 or GRMZM2G141256 or GRMZM2G043602 or GRMZM2G141256 or GRMZM2G351023 or GRMZM2G043602 or GRMZM2G351023

3330. (fwd) (MR00802[d]_FWD)
   Cis-Cis-D9-21-3-Oxo-C40-2-Acps + NADPH -> Cis-Cis-D9-21-3-Hydroxyc40-2-Acps + NADP  (d)
   Genes: GRMZM2G099696 or GRMZM5G853065 or GRMZM2G099696 or GRMZM2G141256 or GRMZM2G099696 or GRMZM2G043602 or GRMZM2G099696 or GRMZM2G351023 or GRMZM5G853065 or GRMZM2G141256 or GRMZM5G853065 or GRMZM2G043602 or GRMZM5G853065 or GRMZM2G351023 or GRMZM2G141256 or GRMZM2G043602 or GRMZM2G141256 or GRMZM2G351023 or GRMZM2G043602 or GRMZM2G351023

3331. (rev) (MR00802[d]_REV)
   Cis-Cis-D9-21-3-Hydroxyc40-2-Acps + NADP -> Cis-Cis-D9-21-3-Oxo-C40-2-Acps + NADPH  (d)
   Genes: GRMZM2G099696 or GRMZM5G853065 or GRMZM2G099696 or GRMZM2G141256 or GRMZM2G099696 or GRMZM2G043602 or GRMZM2G099696 or GRMZM2G351023 or GRMZM5G853065 or GRMZM2G141256 or GRMZM5G853065 or GRMZM2G043602 or GRMZM5G853065 or GRMZM2G351023 or GRMZM2G141256 or GRMZM2G043602 or GRMZM2G141256 or GRMZM2G351023 or GRMZM2G043602 or GRMZM2G351023

3332. (fwd) (MR00805[c]_FWD)
   Cis-Cis-D7-19-3-Oxo-C38-2-Acps + NADPH -> Cis-Cis-D7-19-3-Hydroxyc38-2-Acps + NADP  (cytosol)
   Genes: GRMZM2G099696 or GRMZM5G853065 or GRMZM2G099696 or GRMZM2G141256 or GRMZM2G099696 or GRMZM2G043602 or GRMZM2G099696 or GRMZM2G351023 or GRMZM5G853065 or GRMZM2G141256 or GRMZM5G853065 or GRMZM2G043602 or GRMZM5G853065 or GRMZM2G351023 or GRMZM2G141256 or GRMZM2G043602 or GRMZM2G141256 or GRMZM2G351023 or GRMZM2G043602 or GRMZM2G351023

3333. (rev) (MR00805[c]_REV)
   Cis-Cis-D7-19-3-Hydroxyc38-2-Acps + NADP -> Cis-Cis-D7-19-3-Oxo-C38-2-Acps + NADPH  (cytosol)
   Genes: GRMZM2G099696 or GRMZM5G853065 or GRMZM2G099696 or GRMZM2G141256 or GRMZM2G099696 or GRMZM2G043602 or GRMZM2G099696 or GRMZM2G351023 or GRMZM5G853065 or GRMZM2G141256 or GRMZM5G853065 or GRMZM2G043602 or GRMZM5G853065 or GRMZM2G351023 or GRMZM2G141256 or GRMZM2G043602 or GRMZM2G141256 or GRMZM2G351023 or GRMZM2G043602 or GRMZM2G351023

3334. (fwd) (MR00805[d]_FWD)
   Cis-Cis-D7-19-3-Oxo-C38-2-Acps + NADPH -> Cis-Cis-D7-19-3-Hydroxyc38-2-Acps + NADP  (d)
   Genes: GRMZM2G099696 or GRMZM5G853065 or GRMZM2G099696 or GRMZM2G141256 or GRMZM2G099696 or GRMZM2G043602 or GRMZM2G099696 or GRMZM2G351023 or GRMZM5G853065 or GRMZM2G141256 or GRMZM5G853065 or GRMZM2G043602 or GRMZM5G853065 or GRMZM2G351023 or GRMZM2G141256 or GRMZM2G043602 or GRMZM2G141256 or GRMZM2G351023 or GRMZM2G043602 or GRMZM2G351023

3335. (rev) (MR00805[d]_REV)
   Cis-Cis-D7-19-3-Hydroxyc38-2-Acps + NADP -> Cis-Cis-D7-19-3-Oxo-C38-2-Acps + NADPH  (d)
   Genes: GRMZM2G099696 or GRMZM5G853065 or GRMZM2G099696 or GRMZM2G141256 or GRMZM2G099696 or GRMZM2G043602 or GRMZM2G099696 or GRMZM2G351023 or GRMZM5G853065 or GRMZM2G141256 or GRMZM5G853065 or GRMZM2G043602 or GRMZM5G853065 or GRMZM2G351023 or GRMZM2G141256 or GRMZM2G043602 or GRMZM2G141256 or GRMZM2G351023 or GRMZM2G043602 or GRMZM2G351023

3336. (fwd) (MR00806[c]_FWD)
   Trans-D2-Cis-Cis-D17-35-C54-3-Acps + NADH -> Cis-Cis-D17-35-C54-2-Acps + NAD  (cytosol)
   Genes: GRMZM2G079256 or GRMZM2G070422 or GRMZM2G079256 or GRMZM2G125052 or GRMZM2G070422 or GRMZM2G125052

3337. (rev) (MR00806[c]_REV)
   Cis-Cis-D17-35-C54-2-Acps + NAD -> Trans-D2-Cis-Cis-D17-35-C54-3-Acps + NADH  (cytosol)
   Genes: GRMZM2G079256 or GRMZM2G070422 or GRMZM2G079256 or GRMZM2G125052 or GRMZM2G070422 or GRMZM2G125052

3338. (fwd) (MR00806[d]_FWD)
   Trans-D2-Cis-Cis-D17-35-C54-3-Acps + NADH -> Cis-Cis-D17-35-C54-2-Acps + NAD  (d)
   Genes: GRMZM2G079256 or GRMZM2G070422 or GRMZM2G079256 or GRMZM2G125052 or GRMZM2G070422 or GRMZM2G125052

3339. (rev) (MR00806[d]_REV)
   Cis-Cis-D17-35-C54-2-Acps + NAD -> Trans-D2-Cis-Cis-D17-35-C54-3-Acps + NADH  (d)
   Genes: GRMZM2G079256 or GRMZM2G070422 or GRMZM2G079256 or GRMZM2G125052 or GRMZM2G070422 or GRMZM2G125052

3340. (fwd) (MR00812[c]_FWD)
   Trans-D2-Cis-Cis-D13-25-C44-3-Acps + NADH -> Cis-Cis-D13-25-C44-2-Acps + NAD  (cytosol)
   Genes: GRMZM2G079256 or GRMZM2G070422 or GRMZM2G079256 or GRMZM2G125052 or GRMZM2G070422 or GRMZM2G125052

3341. (rev) (MR00812[c]_REV)
   Cis-Cis-D13-25-C44-2-Acps + NAD -> Trans-D2-Cis-Cis-D13-25-C44-3-Acps + NADH  (cytosol)
   Genes: GRMZM2G079256 or GRMZM2G070422 or GRMZM2G079256 or GRMZM2G125052 or GRMZM2G070422 or GRMZM2G125052

3342. (fwd) (MR00812[d]_FWD)
   Trans-D2-Cis-Cis-D13-25-C44-3-Acps + NADH -> Cis-Cis-D13-25-C44-2-Acps + NAD  (d)
   Genes: GRMZM2G079256 or GRMZM2G070422 or GRMZM2G079256 or GRMZM2G125052 or GRMZM2G070422 or GRMZM2G125052

3343. (rev) (MR00812[d]_REV)
   Cis-Cis-D13-25-C44-2-Acps + NAD -> Trans-D2-Cis-Cis-D13-25-C44-3-Acps + NADH  (d)
   Genes: GRMZM2G079256 or GRMZM2G070422 or GRMZM2G079256 or GRMZM2G125052 or GRMZM2G070422 or GRMZM2G125052

3344. (fwd) (MR00813[c]_FWD)
   Trans-D2-Cis-Cis-D7-19-C38-3-Acps + NADH -> Cis-Cis-D7-19-C38-2-Acps + NAD  (cytosol)
   Genes: GRMZM2G079256 or GRMZM2G070422 or GRMZM2G079256 or GRMZM2G125052 or GRMZM2G070422 or GRMZM2G125052

3345. (rev) (MR00813[c]_REV)
   Cis-Cis-D7-19-C38-2-Acps + NAD -> Trans-D2-Cis-Cis-D7-19-C38-3-Acps + NADH  (cytosol)
   Genes: GRMZM2G079256 or GRMZM2G070422 or GRMZM2G079256 or GRMZM2G125052 or GRMZM2G070422 or GRMZM2G125052

3346. (fwd) (MR00813[d]_FWD)
   Trans-D2-Cis-Cis-D7-19-C38-3-Acps + NADH -> Cis-Cis-D7-19-C38-2-Acps + NAD  (d)
   Genes: GRMZM2G079256 or GRMZM2G070422 or GRMZM2G079256 or GRMZM2G125052 or GRMZM2G070422 or GRMZM2G125052

3347. (rev) (MR00813[d]_REV)
   Cis-Cis-D7-19-C38-2-Acps + NAD -> Trans-D2-Cis-Cis-D7-19-C38-3-Acps + NADH  (d)
   Genes: GRMZM2G079256 or GRMZM2G070422 or GRMZM2G079256 or GRMZM2G125052 or GRMZM2G070422 or GRMZM2G125052

3348. (fwd) (MR00817[c]_FWD)
   Cis-Cis-D7-25-3-Oxo-C44-2-Acps + NADPH -> Cis-Cis-D7-25-3-Hydroxyc44-2-Acps + NADP  (cytosol)
   Genes: GRMZM2G099696 or GRMZM5G853065 or GRMZM2G099696 or GRMZM2G141256 or GRMZM2G099696 or GRMZM2G043602 or GRMZM2G099696 or GRMZM2G351023 or GRMZM5G853065 or GRMZM2G141256 or GRMZM5G853065 or GRMZM2G043602 or GRMZM5G853065 or GRMZM2G351023 or GRMZM2G141256 or GRMZM2G043602 or GRMZM2G141256 or GRMZM2G351023 or GRMZM2G043602 or GRMZM2G351023

3349. (rev) (MR00817[c]_REV)
   Cis-Cis-D7-25-3-Hydroxyc44-2-Acps + NADP -> Cis-Cis-D7-25-3-Oxo-C44-2-Acps + NADPH  (cytosol)
   Genes: GRMZM2G099696 or GRMZM5G853065 or GRMZM2G099696 or GRMZM2G141256 or GRMZM2G099696 or GRMZM2G043602 or GRMZM2G099696 or GRMZM2G351023 or GRMZM5G853065 or GRMZM2G141256 or GRMZM5G853065 or GRMZM2G043602 or GRMZM5G853065 or GRMZM2G351023 or GRMZM2G141256 or GRMZM2G043602 or GRMZM2G141256 or GRMZM2G351023 or GRMZM2G043602 or GRMZM2G351023

3350. (fwd) (MR00817[d]_FWD)
   Cis-Cis-D7-25-3-Oxo-C44-2-Acps + NADPH -> Cis-Cis-D7-25-3-Hydroxyc44-2-Acps + NADP  (d)
   Genes: GRMZM2G099696 or GRMZM5G853065 or GRMZM2G099696 or GRMZM2G141256 or GRMZM2G099696 or GRMZM2G043602 or GRMZM2G099696 or GRMZM2G351023 or GRMZM5G853065 or GRMZM2G141256 or GRMZM5G853065 or GRMZM2G043602 or GRMZM5G853065 or GRMZM2G351023 or GRMZM2G141256 or GRMZM2G043602 or GRMZM2G141256 or GRMZM2G351023 or GRMZM2G043602 or GRMZM2G351023

3351. (rev) (MR00817[d]_REV)
   Cis-Cis-D7-25-3-Hydroxyc44-2-Acps + NADP -> Cis-Cis-D7-25-3-Oxo-C44-2-Acps + NADPH  (d)
   Genes: GRMZM2G099696 or GRMZM5G853065 or GRMZM2G099696 or GRMZM2G141256 or GRMZM2G099696 or GRMZM2G043602 or GRMZM2G099696 or GRMZM2G351023 or GRMZM5G853065 or GRMZM2G141256 or GRMZM5G853065 or GRMZM2G043602 or GRMZM5G853065 or GRMZM2G351023 or GRMZM2G141256 or GRMZM2G043602 or GRMZM2G141256 or GRMZM2G351023 or GRMZM2G043602 or GRMZM2G351023

3352. (fwd) (MR00819[c]_FWD)
   Cis-Cis-D5-17-3-Oxo-C36-2-Acps + NADPH -> Cis-Cis-D5-17-3-Hydroxyc36-2-Acps + NADP  (cytosol)
   Genes: GRMZM2G099696 or GRMZM5G853065 or GRMZM2G099696 or GRMZM2G141256 or GRMZM2G099696 or GRMZM2G043602 or GRMZM2G099696 or GRMZM2G351023 or GRMZM5G853065 or GRMZM2G141256 or GRMZM5G853065 or GRMZM2G043602 or GRMZM5G853065 or GRMZM2G351023 or GRMZM2G141256 or GRMZM2G043602 or GRMZM2G141256 or GRMZM2G351023 or GRMZM2G043602 or GRMZM2G351023

3353. (rev) (MR00819[c]_REV)
   Cis-Cis-D5-17-3-Hydroxyc36-2-Acps + NADP -> Cis-Cis-D5-17-3-Oxo-C36-2-Acps + NADPH  (cytosol)
   Genes: GRMZM2G099696 or GRMZM5G853065 or GRMZM2G099696 or GRMZM2G141256 or GRMZM2G099696 or GRMZM2G043602 or GRMZM2G099696 or GRMZM2G351023 or GRMZM5G853065 or GRMZM2G141256 or GRMZM5G853065 or GRMZM2G043602 or GRMZM5G853065 or GRMZM2G351023 or GRMZM2G141256 or GRMZM2G043602 or GRMZM2G141256 or GRMZM2G351023 or GRMZM2G043602 or GRMZM2G351023

3354. (fwd) (MR00819[d]_FWD)
   Cis-Cis-D5-17-3-Oxo-C36-2-Acps + NADPH -> Cis-Cis-D5-17-3-Hydroxyc36-2-Acps + NADP  (d)
   Genes: GRMZM2G099696 or GRMZM5G853065 or GRMZM2G099696 or GRMZM2G141256 or GRMZM2G099696 or GRMZM2G043602 or GRMZM2G099696 or GRMZM2G351023 or GRMZM5G853065 or GRMZM2G141256 or GRMZM5G853065 or GRMZM2G043602 or GRMZM5G853065 or GRMZM2G351023 or GRMZM2G141256 or GRMZM2G043602 or GRMZM2G141256 or GRMZM2G351023 or GRMZM2G043602 or GRMZM2G351023

3355. (rev) (MR00819[d]_REV)
   Cis-Cis-D5-17-3-Hydroxyc36-2-Acps + NADP -> Cis-Cis-D5-17-3-Oxo-C36-2-Acps + NADPH  (d)
   Genes: GRMZM2G099696 or GRMZM5G853065 or GRMZM2G099696 or GRMZM2G141256 or GRMZM2G099696 or GRMZM2G043602 or GRMZM2G099696 or GRMZM2G351023 or GRMZM5G853065 or GRMZM2G141256 or GRMZM5G853065 or GRMZM2G043602 or GRMZM5G853065 or GRMZM2G351023 or GRMZM2G141256 or GRMZM2G043602 or GRMZM2G141256 or GRMZM2G351023 or GRMZM2G043602 or GRMZM2G351023

3356. (fwd) (MR00820[c]_FWD)
   Cis-Cis-D19-37-3-Oxo-C56-2-Acps + NADPH -> Cis-Cis-D19-37-3-Hydroxyc56-2-Acps + NADP  (cytosol)
   Genes: GRMZM2G099696 or GRMZM5G853065 or GRMZM2G099696 or GRMZM2G141256 or GRMZM2G099696 or GRMZM2G043602 or GRMZM2G099696 or GRMZM2G351023 or GRMZM5G853065 or GRMZM2G141256 or GRMZM5G853065 or GRMZM2G043602 or GRMZM5G853065 or GRMZM2G351023 or GRMZM2G141256 or GRMZM2G043602 or GRMZM2G141256 or GRMZM2G351023 or GRMZM2G043602 or GRMZM2G351023

3357. (rev) (MR00820[c]_REV)
   Cis-Cis-D19-37-3-Hydroxyc56-2-Acps + NADP -> Cis-Cis-D19-37-3-Oxo-C56-2-Acps + NADPH  (cytosol)
   Genes: GRMZM2G099696 or GRMZM5G853065 or GRMZM2G099696 or GRMZM2G141256 or GRMZM2G099696 or GRMZM2G043602 or GRMZM2G099696 or GRMZM2G351023 or GRMZM5G853065 or GRMZM2G141256 or GRMZM5G853065 or GRMZM2G043602 or GRMZM5G853065 or GRMZM2G351023 or GRMZM2G141256 or GRMZM2G043602 or GRMZM2G141256 or GRMZM2G351023 or GRMZM2G043602 or GRMZM2G351023

3358. (fwd) (MR00820[d]_FWD)
   Cis-Cis-D19-37-3-Oxo-C56-2-Acps + NADPH -> Cis-Cis-D19-37-3-Hydroxyc56-2-Acps + NADP  (d)
   Genes: GRMZM2G099696 or GRMZM5G853065 or GRMZM2G099696 or GRMZM2G141256 or GRMZM2G099696 or GRMZM2G043602 or GRMZM2G099696 or GRMZM2G351023 or GRMZM5G853065 or GRMZM2G141256 or GRMZM5G853065 or GRMZM2G043602 or GRMZM5G853065 or GRMZM2G351023 or GRMZM2G141256 or GRMZM2G043602 or GRMZM2G141256 or GRMZM2G351023 or GRMZM2G043602 or GRMZM2G351023

3359. (rev) (MR00820[d]_REV)
   Cis-Cis-D19-37-3-Hydroxyc56-2-Acps + NADP -> Cis-Cis-D19-37-3-Oxo-C56-2-Acps + NADPH  (d)
   Genes: GRMZM2G099696 or GRMZM5G853065 or GRMZM2G099696 or GRMZM2G141256 or GRMZM2G099696 or GRMZM2G043602 or GRMZM2G099696 or GRMZM2G351023 or GRMZM5G853065 or GRMZM2G141256 or GRMZM5G853065 or GRMZM2G043602 or GRMZM5G853065 or GRMZM2G351023 or GRMZM2G141256 or GRMZM2G043602 or GRMZM2G141256 or GRMZM2G351023 or GRMZM2G043602 or GRMZM2G351023

3360. (fwd) (MR00821[c]_FWD)
   Cpd1G-277 + CO2 -> Cpd1G-332 + H+  (cytosol)

3361. (rev) (MR00821[c]_REV)
   Cpd1G-332 + H+ -> Cpd1G-277 + CO2  (cytosol)

3362. (fwd) (MR00821[d]_FWD)
   Cpd1G-277 + CO2 -> Cpd1G-332 + H+  (d)

3363. (rev) (MR00821[d]_REV)
   Cpd1G-332 + H+ -> Cpd1G-277 + CO2  (d)

3364. (fwd) (MR00823[c]_FWD)
   Trans-D2-Cis-Cis-D7-25-C44-3-Acps + NADH -> Cis-Cis-D7-25-C44-2-Acps + NAD  (cytosol)
   Genes: GRMZM2G079256 or GRMZM2G070422 or GRMZM2G079256 or GRMZM2G125052 or GRMZM2G070422 or GRMZM2G125052

3365. (rev) (MR00823[c]_REV)
   Cis-Cis-D7-25-C44-2-Acps + NAD -> Trans-D2-Cis-Cis-D7-25-C44-3-Acps + NADH  (cytosol)
   Genes: GRMZM2G079256 or GRMZM2G070422 or GRMZM2G079256 or GRMZM2G125052 or GRMZM2G070422 or GRMZM2G125052

3366. (fwd) (MR00823[d]_FWD)
   Trans-D2-Cis-Cis-D7-25-C44-3-Acps + NADH -> Cis-Cis-D7-25-C44-2-Acps + NAD  (d)
   Genes: GRMZM2G079256 or GRMZM2G070422 or GRMZM2G079256 or GRMZM2G125052 or GRMZM2G070422 or GRMZM2G125052

3367. (rev) (MR00823[d]_REV)
   Cis-Cis-D7-25-C44-2-Acps + NAD -> Trans-D2-Cis-Cis-D7-25-C44-3-Acps + NADH  (d)
   Genes: GRMZM2G079256 or GRMZM2G070422 or GRMZM2G079256 or GRMZM2G125052 or GRMZM2G070422 or GRMZM2G125052

3368. (fwd) (MR00825[c]_FWD)
   Trans-D2-Cis-Cis-D19-37-C56-3-Acps + NADH -> Cis-Cis-D19-37-C56-2-Acps + NAD  (cytosol)
   Genes: GRMZM2G079256 or GRMZM2G070422 or GRMZM2G079256 or GRMZM2G125052 or GRMZM2G070422 or GRMZM2G125052

3369. (rev) (MR00825[c]_REV)
   Cis-Cis-D19-37-C56-2-Acps + NAD -> Trans-D2-Cis-Cis-D19-37-C56-3-Acps + NADH  (cytosol)
   Genes: GRMZM2G079256 or GRMZM2G070422 or GRMZM2G079256 or GRMZM2G125052 or GRMZM2G070422 or GRMZM2G125052

3370. (fwd) (MR00825[d]_FWD)
   Trans-D2-Cis-Cis-D19-37-C56-3-Acps + NADH -> Cis-Cis-D19-37-C56-2-Acps + NAD  (d)
   Genes: GRMZM2G079256 or GRMZM2G070422 or GRMZM2G079256 or GRMZM2G125052 or GRMZM2G070422 or GRMZM2G125052

3371. (rev) (MR00825[d]_REV)
   Cis-Cis-D19-37-C56-2-Acps + NAD -> Trans-D2-Cis-Cis-D19-37-C56-3-Acps + NADH  (d)
   Genes: GRMZM2G079256 or GRMZM2G070422 or GRMZM2G079256 or GRMZM2G125052 or GRMZM2G070422 or GRMZM2G125052

3372. (fwd) (MR00826[c]_FWD)
   Cis-Cis-D15-27-3-Oxo-C46-2-Acps + NADPH -> Cis-Cis-D15-27-3-Hydroxyc46-2-Acps + NADP  (cytosol)
   Genes: GRMZM2G099696 or GRMZM5G853065 or GRMZM2G099696 or GRMZM2G141256 or GRMZM2G099696 or GRMZM2G043602 or GRMZM2G099696 or GRMZM2G351023 or GRMZM5G853065 or GRMZM2G141256 or GRMZM5G853065 or GRMZM2G043602 or GRMZM5G853065 or GRMZM2G351023 or GRMZM2G141256 or GRMZM2G043602 or GRMZM2G141256 or GRMZM2G351023 or GRMZM2G043602 or GRMZM2G351023

3373. (rev) (MR00826[c]_REV)
   Cis-Cis-D15-27-3-Hydroxyc46-2-Acps + NADP -> Cis-Cis-D15-27-3-Oxo-C46-2-Acps + NADPH  (cytosol)
   Genes: GRMZM2G099696 or GRMZM5G853065 or GRMZM2G099696 or GRMZM2G141256 or GRMZM2G099696 or GRMZM2G043602 or GRMZM2G099696 or GRMZM2G351023 or GRMZM5G853065 or GRMZM2G141256 or GRMZM5G853065 or GRMZM2G043602 or GRMZM5G853065 or GRMZM2G351023 or GRMZM2G141256 or GRMZM2G043602 or GRMZM2G141256 or GRMZM2G351023 or GRMZM2G043602 or GRMZM2G351023

3374. (fwd) (MR00826[d]_FWD)
   Cis-Cis-D15-27-3-Oxo-C46-2-Acps + NADPH -> Cis-Cis-D15-27-3-Hydroxyc46-2-Acps + NADP  (d)
   Genes: GRMZM2G099696 or GRMZM5G853065 or GRMZM2G099696 or GRMZM2G141256 or GRMZM2G099696 or GRMZM2G043602 or GRMZM2G099696 or GRMZM2G351023 or GRMZM5G853065 or GRMZM2G141256 or GRMZM5G853065 or GRMZM2G043602 or GRMZM5G853065 or GRMZM2G351023 or GRMZM2G141256 or GRMZM2G043602 or GRMZM2G141256 or GRMZM2G351023 or GRMZM2G043602 or GRMZM2G351023

3375. (rev) (MR00826[d]_REV)
   Cis-Cis-D15-27-3-Hydroxyc46-2-Acps + NADP -> Cis-Cis-D15-27-3-Oxo-C46-2-Acps + NADPH  (d)
   Genes: GRMZM2G099696 or GRMZM5G853065 or GRMZM2G099696 or GRMZM2G141256 or GRMZM2G099696 or GRMZM2G043602 or GRMZM2G099696 or GRMZM2G351023 or GRMZM5G853065 or GRMZM2G141256 or GRMZM5G853065 or GRMZM2G043602 or GRMZM5G853065 or GRMZM2G351023 or GRMZM2G141256 or GRMZM2G043602 or GRMZM2G141256 or GRMZM2G351023 or GRMZM2G043602 or GRMZM2G351023

3376. (fwd) (MR00827[c]_FWD)
   Trans-D2-Cis-Cis-D9-21-C40-3-Acps + NADH -> Cis-Cis-D9-21-C40-2-Acps + NAD  (cytosol)
   Genes: GRMZM2G079256 or GRMZM2G070422 or GRMZM2G079256 or GRMZM2G125052 or GRMZM2G070422 or GRMZM2G125052

3377. (rev) (MR00827[c]_REV)
   Cis-Cis-D9-21-C40-2-Acps + NAD -> Trans-D2-Cis-Cis-D9-21-C40-3-Acps + NADH  (cytosol)
   Genes: GRMZM2G079256 or GRMZM2G070422 or GRMZM2G079256 or GRMZM2G125052 or GRMZM2G070422 or GRMZM2G125052

3378. (fwd) (MR00827[d]_FWD)
   Trans-D2-Cis-Cis-D9-21-C40-3-Acps + NADH -> Cis-Cis-D9-21-C40-2-Acps + NAD  (d)
   Genes: GRMZM2G079256 or GRMZM2G070422 or GRMZM2G079256 or GRMZM2G125052 or GRMZM2G070422 or GRMZM2G125052

3379. (rev) (MR00827[d]_REV)
   Cis-Cis-D9-21-C40-2-Acps + NAD -> Trans-D2-Cis-Cis-D9-21-C40-3-Acps + NADH  (d)
   Genes: GRMZM2G079256 or GRMZM2G070422 or GRMZM2G079256 or GRMZM2G125052 or GRMZM2G070422 or GRMZM2G125052

3380. (fwd) (MR00828[c]_FWD)
   Trans-D2-Cis-Cis-D15-27-C46-3-Acps + NADH -> Cis-Cis-D15-27-C46-2-Acps + NAD  (cytosol)
   Genes: GRMZM2G079256 or GRMZM2G070422 or GRMZM2G079256 or GRMZM2G125052 or GRMZM2G070422 or GRMZM2G125052

3381. (rev) (MR00828[c]_REV)
   Cis-Cis-D15-27-C46-2-Acps + NAD -> Trans-D2-Cis-Cis-D15-27-C46-3-Acps + NADH  (cytosol)
   Genes: GRMZM2G079256 or GRMZM2G070422 or GRMZM2G079256 or GRMZM2G125052 or GRMZM2G070422 or GRMZM2G125052

3382. (fwd) (MR00828[d]_FWD)
   Trans-D2-Cis-Cis-D15-27-C46-3-Acps + NADH -> Cis-Cis-D15-27-C46-2-Acps + NAD  (d)
   Genes: GRMZM2G079256 or GRMZM2G070422 or GRMZM2G079256 or GRMZM2G125052 or GRMZM2G070422 or GRMZM2G125052

3383. (rev) (MR00828[d]_REV)
   Cis-Cis-D15-27-C46-2-Acps + NAD -> Trans-D2-Cis-Cis-D15-27-C46-3-Acps + NADH  (d)
   Genes: GRMZM2G079256 or GRMZM2G070422 or GRMZM2G079256 or GRMZM2G125052 or GRMZM2G070422 or GRMZM2G125052

3384. (fwd) (MR00829[c]_FWD)
   Cis-Cis-D9-27-3-Oxo-C46-2-Acps + NADPH -> Cis-Cis-D9-27-3-Hydroxyc46-2-Acps + NADP  (cytosol)
   Genes: GRMZM2G099696 or GRMZM5G853065 or GRMZM2G099696 or GRMZM2G141256 or GRMZM2G099696 or GRMZM2G043602 or GRMZM2G099696 or GRMZM2G351023 or GRMZM5G853065 or GRMZM2G141256 or GRMZM5G853065 or GRMZM2G043602 or GRMZM5G853065 or GRMZM2G351023 or GRMZM2G141256 or GRMZM2G043602 or GRMZM2G141256 or GRMZM2G351023 or GRMZM2G043602 or GRMZM2G351023

3385. (rev) (MR00829[c]_REV)
   Cis-Cis-D9-27-3-Hydroxyc46-2-Acps + NADP -> Cis-Cis-D9-27-3-Oxo-C46-2-Acps + NADPH  (cytosol)
   Genes: GRMZM2G099696 or GRMZM5G853065 or GRMZM2G099696 or GRMZM2G141256 or GRMZM2G099696 or GRMZM2G043602 or GRMZM2G099696 or GRMZM2G351023 or GRMZM5G853065 or GRMZM2G141256 or GRMZM5G853065 or GRMZM2G043602 or GRMZM5G853065 or GRMZM2G351023 or GRMZM2G141256 or GRMZM2G043602 or GRMZM2G141256 or GRMZM2G351023 or GRMZM2G043602 or GRMZM2G351023

3386. (fwd) (MR00829[d]_FWD)
   Cis-Cis-D9-27-3-Oxo-C46-2-Acps + NADPH -> Cis-Cis-D9-27-3-Hydroxyc46-2-Acps + NADP  (d)
   Genes: GRMZM2G099696 or GRMZM5G853065 or GRMZM2G099696 or GRMZM2G141256 or GRMZM2G099696 or GRMZM2G043602 or GRMZM2G099696 or GRMZM2G351023 or GRMZM5G853065 or GRMZM2G141256 or GRMZM5G853065 or GRMZM2G043602 or GRMZM5G853065 or GRMZM2G351023 or GRMZM2G141256 or GRMZM2G043602 or GRMZM2G141256 or GRMZM2G351023 or GRMZM2G043602 or GRMZM2G351023

3387. (rev) (MR00829[d]_REV)
   Cis-Cis-D9-27-3-Hydroxyc46-2-Acps + NADP -> Cis-Cis-D9-27-3-Oxo-C46-2-Acps + NADPH  (d)
   Genes: GRMZM2G099696 or GRMZM5G853065 or GRMZM2G099696 or GRMZM2G141256 or GRMZM2G099696 or GRMZM2G043602 or GRMZM2G099696 or GRMZM2G351023 or GRMZM5G853065 or GRMZM2G141256 or GRMZM5G853065 or GRMZM2G043602 or GRMZM5G853065 or GRMZM2G351023 or GRMZM2G141256 or GRMZM2G043602 or GRMZM2G141256 or GRMZM2G351023 or GRMZM2G043602 or GRMZM2G351023

3388. (fwd) (MR00830[c]_FWD)
   Cis-Cis-D21-39-3-Oxo-C58-2-Acps + NADPH -> Cis-Cis-D21-39-3-Hydroxyc58-2-Acps + NADP  (cytosol)
   Genes: GRMZM2G099696 or GRMZM5G853065 or GRMZM2G099696 or GRMZM2G141256 or GRMZM2G099696 or GRMZM2G043602 or GRMZM2G099696 or GRMZM2G351023 or GRMZM5G853065 or GRMZM2G141256 or GRMZM5G853065 or GRMZM2G043602 or GRMZM5G853065 or GRMZM2G351023 or GRMZM2G141256 or GRMZM2G043602 or GRMZM2G141256 or GRMZM2G351023 or GRMZM2G043602 or GRMZM2G351023

3389. (rev) (MR00830[c]_REV)
   Cis-Cis-D21-39-3-Hydroxyc58-2-Acps + NADP -> Cis-Cis-D21-39-3-Oxo-C58-2-Acps + NADPH  (cytosol)
   Genes: GRMZM2G099696 or GRMZM5G853065 or GRMZM2G099696 or GRMZM2G141256 or GRMZM2G099696 or GRMZM2G043602 or GRMZM2G099696 or GRMZM2G351023 or GRMZM5G853065 or GRMZM2G141256 or GRMZM5G853065 or GRMZM2G043602 or GRMZM5G853065 or GRMZM2G351023 or GRMZM2G141256 or GRMZM2G043602 or GRMZM2G141256 or GRMZM2G351023 or GRMZM2G043602 or GRMZM2G351023

3390. (fwd) (MR00830[d]_FWD)
   Cis-Cis-D21-39-3-Oxo-C58-2-Acps + NADPH -> Cis-Cis-D21-39-3-Hydroxyc58-2-Acps + NADP  (d)
   Genes: GRMZM2G099696 or GRMZM5G853065 or GRMZM2G099696 or GRMZM2G141256 or GRMZM2G099696 or GRMZM2G043602 or GRMZM2G099696 or GRMZM2G351023 or GRMZM5G853065 or GRMZM2G141256 or GRMZM5G853065 or GRMZM2G043602 or GRMZM5G853065 or GRMZM2G351023 or GRMZM2G141256 or GRMZM2G043602 or GRMZM2G141256 or GRMZM2G351023 or GRMZM2G043602 or GRMZM2G351023

3391. (rev) (MR00830[d]_REV)
   Cis-Cis-D21-39-3-Hydroxyc58-2-Acps + NADP -> Cis-Cis-D21-39-3-Oxo-C58-2-Acps + NADPH  (d)
   Genes: GRMZM2G099696 or GRMZM5G853065 or GRMZM2G099696 or GRMZM2G141256 or GRMZM2G099696 or GRMZM2G043602 or GRMZM2G099696 or GRMZM2G351023 or GRMZM5G853065 or GRMZM2G141256 or GRMZM5G853065 or GRMZM2G043602 or GRMZM5G853065 or GRMZM2G351023 or GRMZM2G141256 or GRMZM2G043602 or GRMZM2G141256 or GRMZM2G351023 or GRMZM2G043602 or GRMZM2G351023

3392. (fwd) (MR00831[c]_FWD)
   Cis-Cis-D11-23-3-Oxo-C42-2-Acps + NADPH -> Cis-Cis-D11-23-3-Hydroxyc42-2-Acps + NADP  (cytosol)
   Genes: GRMZM2G099696 or GRMZM5G853065 or GRMZM2G099696 or GRMZM2G141256 or GRMZM2G099696 or GRMZM2G043602 or GRMZM2G099696 or GRMZM2G351023 or GRMZM5G853065 or GRMZM2G141256 or GRMZM5G853065 or GRMZM2G043602 or GRMZM5G853065 or GRMZM2G351023 or GRMZM2G141256 or GRMZM2G043602 or GRMZM2G141256 or GRMZM2G351023 or GRMZM2G043602 or GRMZM2G351023

3393. (rev) (MR00831[c]_REV)
   Cis-Cis-D11-23-3-Hydroxyc42-2-Acps + NADP -> Cis-Cis-D11-23-3-Oxo-C42-2-Acps + NADPH  (cytosol)
   Genes: GRMZM2G099696 or GRMZM5G853065 or GRMZM2G099696 or GRMZM2G141256 or GRMZM2G099696 or GRMZM2G043602 or GRMZM2G099696 or GRMZM2G351023 or GRMZM5G853065 or GRMZM2G141256 or GRMZM5G853065 or GRMZM2G043602 or GRMZM5G853065 or GRMZM2G351023 or GRMZM2G141256 or GRMZM2G043602 or GRMZM2G141256 or GRMZM2G351023 or GRMZM2G043602 or GRMZM2G351023

3394. (fwd) (MR00831[d]_FWD)
   Cis-Cis-D11-23-3-Oxo-C42-2-Acps + NADPH -> Cis-Cis-D11-23-3-Hydroxyc42-2-Acps + NADP  (d)
   Genes: GRMZM2G099696 or GRMZM5G853065 or GRMZM2G099696 or GRMZM2G141256 or GRMZM2G099696 or GRMZM2G043602 or GRMZM2G099696 or GRMZM2G351023 or GRMZM5G853065 or GRMZM2G141256 or GRMZM5G853065 or GRMZM2G043602 or GRMZM5G853065 or GRMZM2G351023 or GRMZM2G141256 or GRMZM2G043602 or GRMZM2G141256 or GRMZM2G351023 or GRMZM2G043602 or GRMZM2G351023

3395. (rev) (MR00831[d]_REV)
   Cis-Cis-D11-23-3-Hydroxyc42-2-Acps + NADP -> Cis-Cis-D11-23-3-Oxo-C42-2-Acps + NADPH  (d)
   Genes: GRMZM2G099696 or GRMZM5G853065 or GRMZM2G099696 or GRMZM2G141256 or GRMZM2G099696 or GRMZM2G043602 or GRMZM2G099696 or GRMZM2G351023 or GRMZM5G853065 or GRMZM2G141256 or GRMZM5G853065 or GRMZM2G043602 or GRMZM5G853065 or GRMZM2G351023 or GRMZM2G141256 or GRMZM2G043602 or GRMZM2G141256 or GRMZM2G351023 or GRMZM2G043602 or GRMZM2G351023

3396. (fwd) (MR00832[c]_FWD)
   Trans-D2-Cis-Cis-D21-39-C58-3-Acps + NADH -> Cis-Cis-D21-39-C58-2-Acps + NAD  (cytosol)
   Genes: GRMZM2G079256 or GRMZM2G070422 or GRMZM2G079256 or GRMZM2G125052 or GRMZM2G070422 or GRMZM2G125052

3397. (rev) (MR00832[c]_REV)
   Cis-Cis-D21-39-C58-2-Acps + NAD -> Trans-D2-Cis-Cis-D21-39-C58-3-Acps + NADH  (cytosol)
   Genes: GRMZM2G079256 or GRMZM2G070422 or GRMZM2G079256 or GRMZM2G125052 or GRMZM2G070422 or GRMZM2G125052

3398. (fwd) (MR00832[d]_FWD)
   Trans-D2-Cis-Cis-D21-39-C58-3-Acps + NADH -> Cis-Cis-D21-39-C58-2-Acps + NAD  (d)
   Genes: GRMZM2G079256 or GRMZM2G070422 or GRMZM2G079256 or GRMZM2G125052 or GRMZM2G070422 or GRMZM2G125052

3399. (rev) (MR00832[d]_REV)
   Cis-Cis-D21-39-C58-2-Acps + NAD -> Trans-D2-Cis-Cis-D21-39-C58-3-Acps + NADH  (d)
   Genes: GRMZM2G079256 or GRMZM2G070422 or GRMZM2G079256 or GRMZM2G125052 or GRMZM2G070422 or GRMZM2G125052